Starch and sucrose metabolism in Drosophila melanogaster
Subsystem of Path2Models BMID000000141998, a genome-scale metabolic model of Drosophila melanogaster. It holds 30 reactions and 76 genes.
The model assigns no subsystems; reactions are grouped by the KEGG pathway of their KEGG reaction, so a group may be only a fragment of its pathway. Arrows are two-way because the pipeline did not curate directions.

1. beta-D-glucuronoside glucuronosohydrolase, EC 3.2.1.31
   acceptor beta-D-glucuronoside + H2O <-> D-glucopyranuronate + a primary alcohol  (intracellular)
   Genes: CG15117 or betaGlu

2. UDPglucuronate beta-D-glucuronosyltransferase (acceptor-unspecific), EC 2.4.1.17
   acceptor beta-D-glucuronoside + UDP <-> a primary alcohol + UDP-alpha-D-glucuronate(3-)  (intracellular)
   Genes: Ugt301D1 or Ugt37A1 or Ugt307A1 or Ugt37C2 or Ugt37E1 or Ugt49C1 or Ugt304A1 or Ugt35E1 or Ugt36D1 or Ugt37D1 or Ugt35D1 or Ugt316A1 or Ugt49B1 or Ugt317A1 or Ugt303A1 or Ugt37A2 or Ugt37A3 or Ugt49B2 or Ugt35C1 or Ugt35A1 or Ugt35B1 or Ugt35E2 or Ugt302K1 or Ugt37C1 or Ugt37B1

3. UDP-glucose:NAD+ 6-oxidoreductase, EC 1.1.1.22
   H2O + UDP-D-glucose(2-) + 2 NAD(+) <-> 3 H(+) + 2 NADH(2-) + UDP-alpha-D-glucuronate(3-)  (intracellular)
   Genes: sgl or MetaCyc_FBGN0010851_MONOMER

4. UDP-D-glucuronate carboxy-lyase (UDP-D-xylose-forming), EC 4.1.1.35
   H(+) + UDP-alpha-D-glucuronate(3-) <-> CO(2) + UDP-alpha-D-xylose  (intracellular)
   Genes: Uxs

5. sucrose alpha-glucohydrolase, EC 3.2.1.20, 3.2.1.21, 3.2.1.22, 3.2.1.26, 3.2.1.48
   sucrose + H2O <-> beta-D-fructofuranose + alpha-D-glucose  (intracellular)
   Genes: Mal-A7 or tobi or Mal-B1 or Mal-B2 or CG7685 or Mal-A8 or Mal-A4 or Mal-A2 or Mal-A3 or Mal-A1

6. ATP:alpha-D-glucose 6-phosphotransferase, EC 2.7.1.1, 2.7.1.2
   H(+) + alpha-D-glucose 6-phosphate(2-) + ADP <-> ATP + alpha-D-glucose  (intracellular)
   Genes: Hex-A or Hex-t2 or Hex-t1 or Hex-C or G6P or CG6650 or MetaCyc_FBGN0022395_MONOMER or MetaCyc_FBGN0022394_MONOMER or MetaCyc_FBGN0001186_MONOMER or MetaCyc_FBGN0042710_MONOMER or MetaCyc_FBGN0042711_MONOMER or MetaCyc_FBGN0001187_MONOMER

7. alpha-D-Glucose 6-phosphate phosphohydrolase, EC 3.1.3.9
   H2O + alpha-D-glucose 6-phosphate(2-) <-> phosphate + alpha-D-glucose  (intracellular)
   Genes: G6P or Hex-A or Hex-t2 or Hex-t1 or CG6650 or Hex-C

8. Dextrin 6-alpha-D-glucanohydrolase, EC 3.2.1.33
   linear maltodextrin + alpha-D-glucose <-> starch + H2O  (intracellular)
   Genes: CG9485

9. 1,4-alpha-D-Glucan:1,4-alpha-D-glucan 6-alpha-D-(1,4-alpha-D-glucano)-transferase, EC 2.4.1.18
   linear maltodextrin <-> starch  (intracellular)
   Genes: AGBE

10. 1,4-alpha-D-Glucan glucanohydrolase, EC 3.2.1.1
   starch <-> starch + H2O  (intracellular)
   Genes: Amy-d or Amy-p or Amyrel

11. 1,4-alpha-D-Glucan:orthophosphate alpha-D-glucosyltransferase, EC 2.4.1.1
   linear maltodextrin + alpha-D-glucose 1-phosphate(2-) <-> starch + phosphate  (intracellular)
   Genes: Glyp

12. maltose glucohydrolase, EC 3.2.1.20
   maltose + H2O <-> 2 alpha-D-glucose  (intracellular)
   Genes: Mal-A7 or tobi or Mal-B1 or Mal-B2 or CG7685 or Mal-A8 or Mal-A4 or Mal-A2 or Mal-A3 or Mal-A1 or CG9485

13. ATP:D-fructose 6-phosphotransferase, EC 2.7.1.1, 2.7.1.4
   H(+) + ADP + beta-D-fructofuranose 6-phosphate(2-) <-> beta-D-fructofuranose + ATP  (intracellular)
   Genes: Hex-A or Hex-t2 or Hex-t1 or Hex-C

14. UDP-glucose:D-fructose 2-alpha-D-glucosyltransferase, EC 2.4.1.13
   H(+) + sucrose + UDP <-> beta-D-fructofuranose + UDP-D-glucose(2-)  (intracellular)

15. sucrose:phosphate alpha-D-glucosyltransferase, EC 2.4.1.7
   sucrose + phosphate <-> beta-D-fructofuranose + alpha-D-glucose 1-phosphate(2-)  (intracellular)

16. alpha-D-Glucose 1-phosphate 1,6-phosphomutase, EC 5.4.2.10, 5.4.2.2, 5.4.2.5, 5.4.2.6, 5.4.2.8
   alpha-D-glucose 6-phosphate(2-) <-> alpha-D-glucose 1-phosphate(2-)  (intracellular)
   Genes: Pgm1 or Pgm2a or MetaCyc_FBGN0003076_MONOMER

17. UTP:alpha-D-glucose-1-phosphate uridylyltransferase, EC 2.7.7.9
   H(+) + diphosphate(3-) + UDP-D-glucose(2-) <-> H(+) + UTP (3-) + alpha-D-glucose 1-phosphate(2-)  (intracellular)
   Genes: UGP or MetaCyc_FBGN0035978_MONOMER

18. CTP:alpha-D-glucose-1-phosphate cytidylyltransferase, EC 2.7.7.33
   H(+) + diphosphate(3-) + CDP-D-glucose(2-) <-> H(+) + CTP(3-) + alpha-D-glucose 1-phosphate(2-)  (intracellular)

19. GTP:alpha-D-glucose-1-phosphate guanylyltransferase, EC 2.7.7.34
   H(+) + GTP + alpha-D-glucose 1-phosphate(2-) <-> diphosphate(3-) + GDP-D-glucose  (intracellular)
   Genes: MetaCyc_MONOMER54L_33

20. ATP:alpha-D-glucose-1-phosphate adenylyltransferase, EC 2.7.7.27
   H(+) + ATP + alpha-D-glucose 1-phosphate(2-) <-> diphosphate(3-) + ADP-D-glucose  (intracellular)

21. ATP:D-glucose-1-phosphate 6-phosphotransferase, EC 2.7.1.10
   H(+) + alpha-D-glucose 1,6-bisphosphate(4-) + ADP <-> ATP + alpha-D-glucose 1-phosphate(2-)  (intracellular)
   Genes: MetaCyc_FBGN0036402_MONOMER

22. UDPglucose:D-glucose-6-phosphate 1-alpha-D-glucosyltransferase, EC 2.4.1.15
   H(+) + UDP + alpha,alpha-trehalose 6-phosphate(2-) <-> alpha-D-glucose 6-phosphate(2-) + UDP-D-glucose(2-)  (intracellular)
   Genes: Tps1 or MetaCyc_FBGN0027560_MONOMER

23. alpha-D-Glucose 6-phosphate ketol-isomerase, EC 5.3.1.9
   beta-D-fructofuranose 6-phosphate(2-) <-> alpha-D-glucose 6-phosphate(2-)  (intracellular)
   Genes: Pgi or MetaCyc_FBGN0003074_MONOMER

24. UDP-glucose:glycogen 4-alpha-D-glucosyltransferase, EC 2.4.1.11
   UDP + linear maltodextrin <-> UDP-D-glucose(2-) + linear maltodextrin  (intracellular)
   Genes: Glys

25. 1,4-alpha-D-Glucan:1,4-alpha-D-glucan 4-alpha-D-glycosyltransferase, EC 2.4.1.25
   maltose <-> D-glucopyranose + linear maltodextrin  (intracellular)
   Genes: CG9485 or Mal-A7 or tobi or Mal-B1 or Mal-B2 or CG7685 or Mal-A8 or Mal-A4 or Mal-A2 or Mal-A3 or Mal-A1

26. alpha,alpha-trehalose glucohydrolase, EC 3.2.1.28
   alpha,alpha-trehalose + H2O <-> 2 D-glucopyranose  (intracellular)
   Genes: CG6262 or Treh

27. UDP-glucose:D-fructose-6-phosphate 2-alpha-D-glucosyltransferase, EC 2.4.1.14
   H(+) + sucrose 6(F)-phosphate(2-) + UDP <-> UDP-D-glucose(2-) + beta-D-fructofuranose 6-phosphate(2-)  (intracellular)

28. Trehalose-6-phosphate phosphohydrolase, EC 3.1.3.12
   H2O + alpha,alpha-trehalose 6-phosphate(2-) <-> alpha,alpha-trehalose + phosphate  (intracellular)
   Genes: Tps1 or CG5171 or CG5177 or MetaCyc_FBGN0031907_MONOMER or MetaCyc_FBGN0031908_MONOMER

29. sucrose-6F-phosphate phosphohydrolase, EC 3.1.3.24
   sucrose + phosphate <-> sucrose 6(F)-phosphate(2-) + H2O  (intracellular)

30. beta-D-Glucose 1-phosphate 1,6-phosphomutase, EC 5.4.2.6
   beta-D-glucose 1-phosphate(2-) <-> beta-D-glucose 6-phosphate(2-)  (intracellular)